One subsystem of AGORA2 Acinetobacter baumannii OIFC109, a genome-scale metabolic model of Acinetobacter baumannii OIFC109, version 2.01: 15 reactions and 7 genes.

reaction | equation | compartment | EC | gene rule | PMID
8-amino-7-oxononanoate synthase | L-alanine + H+ + Pimeloyl-CoA ⇌ 8-Amino-7-oxononanoate + CO2 + CoA | cytosol | 2.3.1.47 | - | -
adenosylmethionine-8-amino-7-oxononanoate transaminase | 8-Amino-7-oxononanoate + S-Adenosyl-L-methionine ⇌ S-Adenosyl-4-methylthio-2-oxobutanoate + 7,8-Diaminononanoate | cytosol | 2.6.1.62 | 903892.3.3556.peg | -
dethiobiotin synthase | ATP + CO2 + 7,8-Diaminononanoate → ADP + Dethiobiotin + 3 H+ + phosphate | cytosol | 6.3.3.3 | 903892.3.3559.peg | -
Biotin synthase | S-Adenosyl-L-methionine + Dethiobiotin + Sulfur → Biotin + 5-Deoxyadenosine + H+ + L-methionine | cytosol | 2.8.1.6 | 903892.3.2978.peg | -
biotin-carboxyl-carrier-protein:carbon-dioxide ligase (ADP-forming) | Holocarboxylase (biotin covalent bound to Lys residue of apoC) + ATP + Bicarbonate → ADP + Carboxybiotin-carboxyl-carrier protein + H+ + phosphate | cytosol | - | (ACIN5109_RS06380 or ACIN5109_RS16195) and (ACIN5109_RS06380 or ACIN5109_RS16190) and unknown genes | -
Malonyl-CoA methyltransferase BioC | S-Adenosyl-L-methionine + Malonyl-CoA → S-Adenosyl-L-homocysteine + Malonyl-CoA methyl ester | cytosol | 2.1.1.197 | - | -
Malonyl-CoA condensation catalyzed by FabH | H+ + Malonyl-[acyl-carrier protein] + Malonyl-CoA methyl ester → 3-ketoglutaryl-ACP methyl ester + CO2 + CoA | cytosol | - | - | -
3-ketoacyl-ACP-reductase (FabG) | 3-ketoglutaryl-ACP methyl ester + H+ + NADPH → 3-hydroxyglutaryl-ACP methyl ester + NADP+ | cytosol | - | - | -
3-hydroxyacyl-ACP-dehydratase (FabZ) | 3-hydroxyglutaryl-ACP methyl ester → Enoylglutaryl-ACP methyl ester + H2O | cytosol | - | - | -
Enoyl-ACP-reductase (FabI) | Enoylglutaryl-ACP methyl ester + H+ + NADPH → Glutaryl-ACP methyl ester + NADP+ | cytosol | - | - | -
Glutaryl-ACP condensation catalyzed by FabB or FabF | Glutaryl-ACP methyl ester + H+ + Malonyl-[acyl-carrier protein] → 3-ketopimeloyl-ACP methyl ester + acyl carrier protein + CO2 | cytosol | - | - | -
3-ketoacyl-ACP-reductase (FabG) | 3-ketopimeloyl-ACP methyl ester + H+ + NADPH → 3-hydroxypimeloyl-ACP methyl ester + NADP+ | cytosol | - | - | -
3-hydroxyacyl-ACP-dehydratase (FabZ) | 3-hydroxypimeloyl-ACP methyl ester → Enoylpimeloyl-ACP methyl ester + H2O | cytosol | - | - | -
Enoyl-ACP-reductase (FabI) | Enoylpimeloyl-ACP methyl ester + H+ + NADPH → NADP+ + Pimeloyl-ACP methyl ester | cytosol | - | - | -
Cleavage of ester from pimeloyl-ACP methyl ester (BioH) | H2O + Pimeloyl-ACP methyl ester → H+ + methanol + Pimeloyl-ACP | cytosol | 3.1.1.85 | 903892.3.3555_6.peg | -

Subsystem: Biotin metabolism